# De Novo Triacylglycerol Biosynthesis TG(i-20:0/21:0/16:0) (SMP0040132, PW041036)

Organism: Homo sapiens
Category: Metabolite Pathway / Metabolic

## Summary
A triglyceride (TG, triacylglycerol, TAG, or triacylglyceride) is an ester derived from glycerol and three fatty acids. Triglycerides are the main constituents of body fat in humans and other animals, as well as vegetable fat. They are also present in the blood to enable the bidirectional transference of adipose fat and blood glucose from the liver, and are a major component of human skin oils. (Wikipedia) De novo biosynthesis of triglycerides is also known as the phosphatidic acid pathway, and it is mainly associated with the liver and adipose tissue. All membrane-localized enzymes are coloured dark green in the image. First, dihydroxyacetone phosphate (or glycerone phosphate) from glycolysis is used by the cytosolic enzyme glycerol-3-phosphate dehydrogenase [NAD(+)] to synthesize sn-glycerol 3-phosphate. Second, the mitochondrial outer membrane enzyme glycerol-3-phosphate acyltransferase esterifies an acyl-group to the sn-1 position of sn-glycerol 3-phosphate to form 1-acyl-sn-glycerol 3-phosphate (lysophosphatidic acid or LPA). The next three steps are localized to the endoplasmic reticulum membrane. The enzyme 1-acyl-sn-glycerol-3-phosphate acyltransferase converts LPA into phosphatidic acid (1,2-diacyl-sn-glycerol 3-phosphate) by esterifying an acyl-group to the sn-2 position of the glycerol backbone. Next, magnesium-dependent phosphatidate phosphatase catalyzes the conversion of phosphatidic acid into diacylglycerol. Last, the enzyme diacylglycerol O-acyltransferase synthesizes triacylglycerol from diacylglycerol and a fatty acyl-CoA.

## Reactions
1. NADH + Dihydroxyacetone phosphate + Hydrogen Ion => NAD + Glycerol 3-phosphate; enzyme: Glycerol-3-phosphate dehydrogenase [NAD(+)], cytoplasmic (GPD1)
2. Isoeicosanoyl-CoA + Glycerol 3-phosphate => Coenzyme A + LPA(i-20:0/0:0); enzyme: Glycerol-3-phosphate acyltransferase 1, mitochondrial (GPAM)
3. LPA(i-20:0/0:0) + Heneicosanoyl-CoA => Coenzyme A + PA(i-20:0/21:0); enzyme: 1-acyl-sn-glycerol-3-phosphate acyltransferase alpha (AGPAT1)
4. Water + PA(i-20:0/21:0) => Phosphate + DG(i-20:0/21:0/0:0); enzyme: Phosphatidate phosphatase LPIN1 (LPIN1)
5. Palmityl-CoA + DG(i-20:0/21:0/0:0) => Coenzyme A + TG(i-20:0/21:0/16:0); enzyme: Diacylglycerol O-acyltransferase 1 (DGAT1)

## Linked pathways
Glycolysis via Dihydroxyacetone phosphate

## Proteins
Glycerol-3-phosphate acyltransferase 1, mitochondrial (GPAM, Q9HCL2); Glycerol-3-phosphate dehydrogenase [NAD(+)], cytoplasmic (GPD1, P21695); 1-acyl-sn-glycerol-3-phosphate acyltransferase alpha (AGPAT1, Q99943); Diacylglycerol O-acyltransferase 1 (DGAT1, O75907); Phosphatidate phosphatase LPIN1 (LPIN1, Q14693)

## Metabolites
Coenzyme A; DG(i-20:0/21:0/0:0); Dihydroxyacetone phosphate; Glycerol 3-phosphate; Heneicosanoyl-CoA; Hydrogen Ion; Isoeicosanoyl-CoA; LPA(i-20:0/0:0); NAD; NADH; PA(i-20:0/21:0); Palmityl-CoA; Phosphate; TG(i-20:0/21:0/16:0); Water

## References
PMID 18238778, PMID 21873652, PMID 16214399, PMID 8944226, PMID 24549054, PMID 7772607, PMID 14702039, PMID 17974005